Pathway: Metabolic pathways - Ignavibacterium album (part 5 of 6)
KEGG pathway ial01100
Organism: Ignavibacterium album (Prokaryotes > Bacteria > Ignavibacteriota > Ignavibacterium)
Derived from the reference map by orthology, which does not show that the pathway is active here.

## Further reactions
* Acetyl adenylate <=> Acetyl-CoA. Acetyl adenylate + CoA <=> AMP + Acetyl-CoA (R00236, EC 6.2.1.1). Catalysed by acetyl-CoA synthetase: acs.
* Pyruvate <=> (R)-Lactate. (R)-Lactate + 2 Ferricytochrome c <=> Pyruvate + 2 Ferrocytochrome c + 2 H+ (R00197, EC 1.1.2.4). Catalysed by D-lactate dehydrogenase (cytochrome): IALB_0479.
* Acetyl phosphate <=> Acetate. Acetyl phosphate + H2O <=> Acetate + Orthophosphate (R00317, EC 3.6.1.7). Catalysed by acylphosphatase: acyP (IALB_2263).
* Pyruvate <=> (S)-Lactate. (S)-Lactate + NAD+ <=> Pyruvate + NADH + H+ (R00703, EC 1.1.1.27). Catalysed by L-lactate dehydrogenase: ldh (IALB_0057).
* Pyruvate <=> L-Cysteine. L-Cysteine + H2O <=> Hydrogen sulfide + Pyruvate + Ammonia (R00782, EC 4.4.1.1). Catalysed by cystathionine gamma-lyase: IALB_2140.
* L-Cystine <=> Thiocysteine. L-Cystine + H2O <=> Pyruvate + Ammonia + Thiocysteine (R02408, EC 4.4.1.1). Catalysed by cystathionine gamma-lyase: IALB_2140.
* L-Cysteate <=> 3-Sulfopyruvate. L-Cysteate + 2-Oxoglutarate <=> 3-Sulfopyruvate + L-Glutamate (R02433, EC 2.6.1.1). Catalysed by aspartate aminotransferase: aspB, IALB_1080.
* Pyruvate <=> D-Alanine. D-Alanine + 2-Oxoglutarate <=> Pyruvate + D-Glutamate (R01148, EC 2.6.1.21). Catalysed by D-alanine transaminase: dat.
* D-Alanine <=> D-Alanyl-D-alanine. ATP + 2 D-Alanine <=> ADP + Orthophosphate + D-Alanyl-D-alanine (R01150, EC 6.3.2.4). Catalysed by D-alanine-D-alanine ligase: ddl (IALB_0732), ddl (IALB_2306), ddl (IALB_3089), ddl (IALB_3090).
* Pyruvate <=> D-Alanine. D-Amino acid + Pyruvate <=> 2-Oxo acid + D-Alanine (R01344, EC 2.6.1.21). Catalysed by D-alanine transaminase: dat.
* D-Cysteine <=> Pyruvate. D-Cysteine + H2O <=> Hydrogen sulfide + Ammonia + Pyruvate (R01874, EC 4.4.1.15). Catalysed by D-cysteine desulfhydrase: dcyD (IALB_2042).
* 3-Sulfinylpyruvate <=> 3-Sulfino-L-alanine. 3-Sulfino-L-alanine + 2-Oxoglutarate <=> 3-Sulfinylpyruvate + L-Glutamate (R02619, EC 2.6.1.1). Catalysed by aspartate aminotransferase: aspB, IALB_1080.
* L-Cysteine + [Enzyme]-cysteine <=> [Enzyme]-S-sulfanylcysteine. [Enzyme]-cysteine + L-Cysteine <=> [Enzyme]-S-sulfanylcysteine + L-Alanine (R07460, EC 2.8.1.7). Catalysed by cysteine desulfurase: iscS (IALB_1634).
* Mercaptopyruvate <=> L-Cysteine. L-Cysteine + 2-Oxoglutarate <=> Mercaptopyruvate + Glutamate (R00896, EC 2.6.1.1). Catalysed by aspartate aminotransferase: aspB, IALB_1080.
* Phosphoenolpyruvate <=> Pyruvate. Nucleoside triphosphate + Pyruvate <=> NDP + Phosphoenolpyruvate (R02320, EC 2.7.1.40). Catalysed by pyruvate kinase: pyk.
* Oxaloacetate <=> L-Aspartate. L-Aspartate + H2O + Oxygen <=> Oxaloacetate + Ammonia + Hydrogen peroxide (R00357, EC 1.4.3.16). Catalysed by L-aspartate oxidase: nadB.
* Oxaloacetate <=> Pyruvate. Oxaloacetate + 2 Sodium cation <=> Pyruvate + CO2 + 2 Sodium cation (R12212, EC 7.2.4.2). Catalysed by carboxybiotin decarboxylase: oadB (IALB_1429).
* Glyoxylate <=> Glycolate. Glycolate + NAD+ <=> Glyoxylate + NADH + H+ (R00717, EC 1.1.1.26). Catalysed by glyoxylate reductase: IALB_2184.
* 2-Oxoglutarate <=> Succinyl-CoA. 2-Oxoglutarate + CoA + NAD+ <=> Succinyl-CoA + CO2 + NADH + H+ (R08549, EC 1.2.1.105). Catalysed by dihydrolipoyl dehydrogenase: lpd, pdhD; multifunctional 2-oxoglutarate metabolism enzyme: sucA.
* D-Glutamate <=> D-Glutamine. D-Glutamine + H2O <=> D-Glutamate + Ammonia (R01579, EC 3.5.1.2). Catalysed by phosphoribosylformylglycinamidine synthase subunit PurQ / glutaminase: purL.
* 5'-Methylthioadenosine <=> 5'-S-Methyl-5'-thioinosine. 5'-Methylthioadenosine + H2O <=> 5'-S-Methyl-5'-thioinosine + Ammonia (R09660, EC 3.5.4.31). Catalysed by 5-methylthioadenosine/S-adenosylhomocysteine deaminase: IALB_2355.
* 4-Hydroxybutanoic acid <=> 4-Hydroxybutyryl-CoA. 4-Hydroxybutanoic acid + Acetyl-CoA <=> 4-Hydroxybutyryl-CoA + Acetate (R05336, EC 2.8.3.-). Catalysed by 4-hydroxybutyrate CoA-transferase: IALB_2182.
* 2-Hydroxy-6-oxoocta-2,4,7-trienoate <=> 3-Vinylcatechol. 3-Vinylcatechol + Oxygen <=> 2-Hydroxy-6-oxoocta-2,4,7-trienoate (R05404, EC 1.13.11.2). Catalysed by catechol 2,3-dioxygenase: IALB_2860.
* Phenylpyruvate <=> 2-Hydroxyphenylacetate. Phenylpyruvate + Oxygen <=> 2-Hydroxyphenylacetate + CO2 (R01372, EC 1.13.11.27). Catalysed by 4-hydroxyphenylpyruvate dioxygenase: hppD.
* D-Phenylalanine <=> Phenylpyruvate. D-Phenylalanine + 2-Oxoglutarate <=> Phenylpyruvate + D-Glutamate (R01582, EC 2.6.1.21). Catalysed by D-alanine transaminase: dat.
* L-Phenylalanine <=> 2-Phenylacetamide. L-Phenylalanine + Oxygen <=> 2-Phenylacetamide + CO2 (R00698, EC 1.11.1.21). Catalysed by catalase-peroxidase: katG (IALB_0054).
* L-Phenylalanine <=> Phenethylamine. L-Phenylalanine <=> Phenethylamine + CO2 (R00699, EC 4.1.1.28). Catalysed by aromatic-L-amino-acid/L-tryptophan decarboxylase: IALB_2412.
* L-Phenylalanine <=> L-Tyrosine. Tetrahydrobiopterin + L-Phenylalanine + Oxygen <=> Dihydrobiopterin + L-Tyrosine + H2O (R01795, EC 1.14.16.1). Catalysed by phenylalanine-4-hydroxylase: phhA (IALB_1335).
* Mandelonitrile <=> Prunasin. Prunasin + H2O <=> Mandelonitrile + D-Glucose (R02558, EC 3.2.1.21). Catalysed by beta-glucosidase: bglX (IALB_2579), bglX (IALB_2594).
* Prunasin <=> Amygdalin. Prunasin + D-Glucose <=> Amygdalin + H2O (R02985, EC 3.2.1.21). Catalysed by beta-glucosidase: bglX.
* Quercetin <=> Isoquercitrin. Isoquercitrin + H2O <=> Quercetin + beta-D-Glucose (R13065, EC 3.2.1.21). Catalysed by beta-glucosidase: bglX.
* 4-Coumaryl alcohol <=> p-Hydroxyphenyl lignin (R04007, EC 1.11.1.21). Catalysed by catalase-peroxidase: katG.
* Coniferyl alcohol <=> Guaiacyl lignin (R02596, EC 1.11.1.21). Catalysed by catalase-peroxidase: katG.
* Sinapyl alcohol <=> Syringyl lignin (R03919, EC 1.11.1.21). Catalysed by catalase-peroxidase: katG.
* Itaconate <=> Itaconyl-CoA. ATP + Itaconate + CoA <=> ADP + Orthophosphate + Itaconyl-CoA (R02404, EC 6.2.1.5). Catalysed by succinyl-CoA synthetase alpha subunit: sucD; succinyl-CoA synthetase beta subunit: sucC.
* D-Fructose 6-phosphate <=> D-Fructose 1,6-bisphosphate. Diphosphate + D-Fructose 6-phosphate <=> Orthophosphate + D-Fructose 1,6-bisphosphate (R00764, EC 2.7.1.90). Catalysed by ATP-dependent phosphofructokinase / diphosphate-dependent phosphofructokinase: pfk.
* GTP <=> Guanosine 3'-diphosphate 5'-triphosphate. ATP + GTP <=> AMP + Guanosine 3'-diphosphate 5'-triphosphate (R00429, EC 2.7.6.5). Catalysed by GTP diphosphokinase / guanosine-3',5'-bis(diphosphate) 3'-diphosphatase: relA (IALB_1378).
* Guanosine 3'-diphosphate 5'-triphosphate <=> Guanosine 3',5'-bis(diphosphate). Guanosine 3'-diphosphate 5'-triphosphate + H2O <=> Guanosine 3',5'-bis(diphosphate) + Orthophosphate (R03409, EC 3.6.1.11, 3.6.1.40). Catalysed by exopolyphosphatase / guanosine-5'-triphosphate,3'-diphosphate pyrophosphatase: ppx (IALB_2372).
* Guanosine 3',5'-bis(diphosphate) <=> GDP. Guanosine 3',5'-bis(diphosphate) + H2O <=> GDP + Diphosphate (R00336, EC 3.1.7.2). Catalysed by GTP diphosphokinase / guanosine-3',5'-bis(diphosphate) 3'-diphosphatase: relA.
* GDP <=> GTP. GTP + Pyruvate <=> GDP + Phosphoenolpyruvate (R00430, EC 2.7.1.40). Catalysed by pyruvate kinase: pyk.
* GTP <=> 3',5'-Cyclic GMP. GTP <=> 3',5'-Cyclic GMP + Diphosphate (R00434, EC 4.6.1.1). Catalysed by adenylate cyclase: IALB_1795, IALB_2920.
* Guanine <=> GMP. GMP + Diphosphate <=> Guanine + 5-Phospho-alpha-D-ribose 1-diphosphate (R01229, EC 2.4.2.8). Catalysed by hypoxanthine phosphoribosyltransferase: hpt (IALB_2403).
* Xanthine <=> Xanthosine 5'-phosphate. Xanthosine 5'-phosphate + Diphosphate <=> Xanthine + 5-Phospho-alpha-D-ribose 1-diphosphate (R02142, EC 2.4.2.8). Catalysed by hypoxanthine phosphoribosyltransferase: hpt.
* Xanthosine 5'-phosphate <=> Xanthosine. Xanthosine 5'-phosphate + H2O <=> Xanthosine + Orthophosphate (R02719, EC 3.1.3.5). Catalysed by 5'/3'-nucleotidase: IALB_2380.
* Xanthosine <=> Xanthine. Xanthosine + Orthophosphate <=> Xanthine + alpha-D-Ribose 1-phosphate (R02297, EC 2.4.2.1). Catalysed by purine-nucleoside phosphorylase: punA, IALB_0836.
* dGTP <=> dGMP. dGTP + H2O <=> dGMP + Diphosphate (R01855, EC 3.6.1.-). Catalysed by XTP/dITP diphosphohydrolase: IALB_2354.
* dGTP <=> Deoxyguanosine. dGTP + H2O <=> Deoxyguanosine + Triphosphate (R01856, EC 3.1.5.1). Catalysed by dGTPase: dgt (IALB_3092).
* Deoxyguanosine <=> dGMP. dGMP + H2O <=> Deoxyguanosine + Orthophosphate (R01968, EC 3.1.3.5). Catalysed by 5'/3'-nucleotidase: IALB_2380.
* Deoxyguanosine <=> Guanine. Deoxyguanosine + Orthophosphate <=> Guanine + 2-Deoxy-D-ribose 1-phosphate (R01969, EC 2.4.2.1). Catalysed by purine-nucleoside phosphorylase: punA, IALB_0836.
* Dihydrofolate <=> Folate. Dihydrofolate + NAD+ <=> Folate + NADH + H+ (R02235, EC 1.5.1.3). Catalysed by dihydrofolate reductase: folA.
* Folate <=> Tetrahydrofolate. Tetrahydrofolate + 2 NAD+ <=> Folate + 2 NADH + 2 H+ (R00937, EC 1.5.1.3). Catalysed by dihydrofolate reductase: folA.
* Tetrahydrofolate <=> Folinic acid. Folinic acid + L-Glutamate <=> Tetrahydrofolate + N-Formyl-L-glutamate (R03189, EC 2.1.2.5). Catalysed by glutamate formiminotransferase / formiminotetrahydrofolate cyclodeaminase: IALB_1037.
* 5,10-Methenyltetrahydrofolate <=> 5-Formiminotetrahydrofolate. 5-Formiminotetrahydrofolate + H+ <=> 5,10-Methenyltetrahydrofolate + Ammonia (R02302, EC 4.3.1.4). Catalysed by glutamate formiminotransferase / formiminotetrahydrofolate cyclodeaminase: IALB_1037.
* Tetrahydrofolate <=> 10-Formyltetrahydrofolate. L-Methionyl-tRNA + 10-Formyltetrahydrofolate <=> Tetrahydrofolate + N-Formylmethionyl-tRNA (R03940, EC 2.1.2.9). Catalysed by methionyl-tRNA formyltransferase: fmt (IALB_2150).
* Tetrahydrofolate <=> 5,10-Methenyltetrahydrofolate. 5'-Phosphoribosylglycinamide + 5,10-Methenyltetrahydrofolate + H2O <=> 5'-Phosphoribosyl-N-formylglycinamide + Tetrahydrofolate (R04326, EC 2.1.2.2). Catalysed by phosphoribosylglycinamide formyltransferase 1: purN.
* Folate <=> Tetrahydrofolate. Tetrahydrofolate + 2 NADP+ <=> Folate + 2 NADPH + 2 H+ (R00940, EC 1.5.1.3). Catalysed by dihydrofolate reductase: folA.
* Dihydrofolate <=> Folate. Dihydrofolate + NADP+ <=> Folate + NADPH + H+ (R02236, EC 1.5.1.3). Catalysed by dihydrofolate reductase: folA.
* Hydrogen sulfide <=> Thiosulfate. Thiosulfate + Menaquinol <=> Sulfite + Hydrogen sulfide + Menaquinone (R10149, EC 1.8.5.5). Catalysed by thiosulfate reductase / polysulfide reductase chain A: IALB_1663.
* Adenylyl sulfate <=> P1,P4-Bis(5'-adenosyl)tetraphosphate. Adenylyl sulfate + ATP <=> Sulfate + P1,P4-Bis(5'-adenosyl)tetraphosphate (R01618, EC 2.7.7.53). Catalysed by ATP adenylyltransferase: IALB_1679.
* AMP <=> Adenine. AMP + H2O <=> Adenine + D-Ribose 5-phosphate (R00182, EC 3.2.2.4). Catalysed by AMP nucleosidase: amn (IALB_2166).
* Adenosine <=> Adenine. Adenosine + Orthophosphate <=> Adenine + alpha-D-Ribose 1-phosphate (R01561, EC 2.4.2.1). Catalysed by purine-nucleoside phosphorylase: punA, IALB_0836; purine-nucleoside/S-methyl-5'-thioadenosine phosphorylase / adenosine deaminase: IALB_2379.
* AMP <=> Adenine. AMP + Diphosphate <=> Adenine + 5-Phospho-alpha-D-ribose 1-diphosphate (R00190, EC 2.4.2.7). Catalysed by adenine phosphoribosyltransferase: apt (IALB_1474).
* P1,P4-Bis(5'-adenosyl)tetraphosphate <=> ADP. ADP + ATP <=> Orthophosphate + P1,P4-Bis(5'-adenosyl)tetraphosphate (R00126, EC 2.7.7.53). Catalysed by ATP adenylyltransferase: IALB_1679.
* ATP <=> 3',5'-Cyclic AMP. ATP <=> 3',5'-Cyclic AMP + Diphosphate (R00089, EC 4.6.1.1). Catalysed by adenylate cyclase: IALB_1795, IALB_2920.
* dATP <=> dADP. dATP + Pyruvate <=> dADP + Phosphoenolpyruvate (R01138, EC 2.7.1.40). Catalysed by pyruvate kinase: pyk.
* dADP <=> dAMP. ATP + dAMP <=> ADP + dADP (R01547, EC 2.7.4.3). Catalysed by adenylate kinase: adk.
* dAMP <=> Deoxyadenosine. dAMP + H2O <=> Deoxyadenosine + Orthophosphate (R02088, EC 3.1.3.5). Catalysed by 5'/3'-nucleotidase: IALB_2380.
* Deoxyadenosine <=> Deoxyinosine. Deoxyadenosine + H2O <=> Deoxyinosine + Ammonia (R02556, EC 3.5.4.4). Catalysed by adenosine deaminase: add.
* Deoxyadenosine <=> Adenine. Deoxyadenosine + Orthophosphate <=> Adenine + 2-Deoxy-D-ribose 1-phosphate (R02557, EC 2.4.2.1). Catalysed by purine-nucleoside phosphorylase: punA, IALB_0836.
* L-Methionine <=> Methanethiol. L-Methionine + H2O <=> Methanethiol + Ammonia + 2-Oxobutanoate (R00654, EC 4.4.1.11). Catalysed by methionine-gamma-lyase: metZ (IALB_0448), IALB_2699.
* L-Methionine <=> L-Methionine S-oxide. L-Methionine + Thioredoxin disulfide + H2O <=> L-Methionine S-oxide + Thioredoxin (R02025, EC 1.8.4.14). Catalysed by L-methionine (R)-S-oxide reductase: IALB_1064.
* Cob(I)yrinate a,c diamide <=> Adenosyl cobyrinate a,c diamide. Cob(I)yrinate a,c diamide + ATP <=> Adenosyl cobyrinate a,c diamide + Triphosphate (R05220, EC 2.5.1.17). Catalysed by cob(I)alamin adenosyltransferase: IALB_0793; cob(I)alamin adenosyltransferase: IALB_0506.
* 1-(5'-Phosphoribosyl)-5-amino-4-imidazolecarboxamide <=> 5-Amino-4-imidazolecarboxyamide. 1-(5'-Phosphoribosyl)-5-amino-4-imidazolecarboxamide + Diphosphate <=> 5-Amino-4-imidazolecarboxyamide + 5-Phospho-alpha-D-ribose 1-diphosphate (R04378, EC 2.4.2.7). Catalysed by adenine phosphoribosyltransferase: apt.
* Hypoxanthine <=> Deoxyinosine. Deoxyinosine + Orthophosphate <=> Hypoxanthine + 2-Deoxy-D-ribose 1-phosphate (R02748, EC 2.4.2.1). Catalysed by purine-nucleoside phosphorylase: punA, IALB_0836.
* IMP <=> Hypoxanthine. IMP + Diphosphate <=> Hypoxanthine + 5-Phospho-alpha-D-ribose 1-diphosphate (R01132, EC 2.4.2.8). Catalysed by hypoxanthine phosphoribosyltransferase: hpt.
* Dimethylallyl diphosphate <=> tRNA containing 6-isopentenyladenosine. Dimethylallyl diphosphate + tRNA adenine <=> Diphosphate + tRNA containing 6-isopentenyladenosine (R01122, EC 2.5.1.75). Catalysed by tRNA dimethylallyltransferase: miaA (IALB_0481), miaA (IALB_1491).
* 3-Methyl-2-oxobutanoic acid <=> L-Valine. L-Valine + Pyruvate <=> 3-Methyl-2-oxobutanoic acid + L-Alanine (R01215, EC 2.6.1.66). Catalysed by alanine-synthesizing transaminase: alaA.
* 3-Methyl-2-oxobutanoic acid <=> [Dihydrolipoyllysine-residue (2-methylpropanoyl)transferase] S-(2-methylpropanoyl)dihydrolipoyllysine. 3-Methyl-2-oxobutanoic acid + Enzyme N6-(lipoyl)lysine <=> [Dihydrolipoyllysine-residue (2-methylpropanoyl)transferase] S-(2-methylpropanoyl)dihydrolipoyllysine + CO2 (R01701, EC 1.2.4.4). Catalysed by 2-oxoisovalerate dehydrogenase E1 component: bkdA.
* 2-Oxobutanoate <=> 2-(alpha-Hydroxypropyl)thiamine diphosphate. 2-Oxobutanoate + Thiamin diphosphate <=> 2-(alpha-Hydroxypropyl)thiamine diphosphate + CO2 (R10996, EC 1.2.4.4). Catalysed by 2-oxoisovalerate dehydrogenase E1 component: bkdA.
* 2-(alpha-Hydroxypropyl)thiamine diphosphate <=> Enzyme N6-(S-propyldihydrolipoyl)lysine. 2-(alpha-Hydroxypropyl)thiamine diphosphate + Enzyme N6-(lipoyl)lysine <=> Enzyme N6-(S-propyldihydrolipoyl)lysine + Thiamin diphosphate (R10997, EC 1.2.4.4). Catalysed by 2-oxoisovalerate dehydrogenase E1 component: bkdA.
* (S)-3-Methyl-2-oxopentanoic acid <=> [Dihydrolipoyllysine-residue (2-methylpropanoyl)transferase] S-(2-methylbutanoyl)dihydrolipoyllysine. (S)-3-Methyl-2-oxopentanoic acid + Enzyme N6-(lipoyl)lysine <=> [Dihydrolipoyllysine-residue (2-methylpropanoyl)transferase] S-(2-methylbutanoyl)dihydrolipoyllysine + CO2 (R04225, EC 1.2.4.4). Catalysed by 2-oxoisovalerate dehydrogenase E1 component: bkdA.
* D-Fructose <=> D-Fructose 6-phosphate. ATP + D-Fructose <=> ADP + D-Fructose 6-phosphate (R00760, EC 2.7.1.4). Catalysed by fructokinase: IALB_0033.
* D-Fructose 1-phosphate <=> Glycerone phosphate. D-Fructose 1-phosphate <=> Glycerone phosphate + D-Glyceraldehyde (R02568, EC 4.1.2.13). Catalysed by fructose-bisphosphate aldolase, class I: fbaB.
* D-Fructose <=> D-Fructose 1-phosphate. Protein N(pi)-phospho-L-histidine + D-Fructose <=> Protein histidine + D-Fructose 1-phosphate (R03232, EC 2.7.1.202). Catalysed by fructose PTS system EIIA component: ptsN (IALB_0872).
* beta-D-Glucose <=> beta-D-Glucose 6-phosphate. ATP + beta-D-Glucose <=> ADP + beta-D-Glucose 6-phosphate (R01600, EC 2.7.1.2). Catalysed by glucokinase: glk; glucokinase: glk, IALB_2349, IALB_2592.
* alpha-D-Glucose <=> Dextrin. Dextrin + H2O <=> D-Glucose + Dextrin (R01791, EC 3.2.1.3). Catalysed by glucan 1,4-alpha-glucosidase: IALB_2597.
* CTP <=> CMP. CTP + H2O <=> CMP + Diphosphate (R00515, EC 3.6.1.-). Catalysed by nucleoside triphosphate pyrophosphatase: IALB_1684.
* CMP <=> Cytidine. CMP + H2O <=> Cytidine + Orthophosphate (R00511, EC 3.1.3.5). Catalysed by 5'/3'-nucleotidase: IALB_2380.
* Cytidine <=> Uridine. Cytidine + H2O <=> Uridine + Ammonia (R01878, EC 3.5.4.5). Catalysed by cytidine deaminase: cdd (IALB_0839).
* Cytidine <=> Cytosine. Cytidine + Orthophosphate <=> Cytosine + alpha-D-Ribose 1-phosphate (R02296, EC 2.4.2.2). Catalysed by pyrimidine-nucleoside phosphorylase: IALB_0548.
* CMP <=> Cytidine. ATP + Cytidine <=> ADP + CMP (R00513, EC 2.7.1.48). Catalysed by uridine kinase: nrdD (IALB_0134).
* CMP <=> Cytidine. UTP + Cytidine <=> UDP + CMP (R00516). Catalysed by uridine kinase: nrdD.
* CMP <=> Cytidine. GTP + Cytidine <=> GDP + CMP (R00517, EC 2.7.1.48). Catalysed by uridine kinase: nrdD.
* CMP <=> Cytidine. dATP + Cytidine <=> dADP + CMP (R01548). Catalysed by uridine kinase: nrdD.
* CMP <=> Cytidine. dGTP + Cytidine <=> dGDP + CMP (R02091). Catalysed by uridine kinase: nrdD.
* CMP <=> Cytidine. dCTP + Cytidine <=> dCDP + CMP (R02371). Catalysed by uridine kinase: nrdD.
* CMP <=> Cytidine. dUTP + Cytidine <=> dUDP + CMP (R02372). Catalysed by uridine kinase: nrdD.
* CDP <=> CMP. ATP + CMP <=> ADP + CDP (R00512, EC 2.7.4.25). Catalysed by CMP/dCMP kinase: cmk (IALB_1062).
* dUDP <=> dUMP. ATP + dUMP <=> ADP + dUDP (R02098, EC 2.7.4.9). Catalysed by dTMP kinase: tmk.
* dUMP <=> dCMP. dCMP + H2O <=> dUMP + Ammonia (R01663, EC 3.5.4.12). Catalysed by dCMP deaminase: comEB (IALB_3015).
* L-Lysine <=> (3S)-3,6-Diaminohexanoate (R00461, EC 5.4.3.2). Catalysed by lysine 2,3-aminomutase: kamA (IALB_3087).
* Glutaconyl-1-CoA <=> Crotonoyl-CoA. Glutaconyl-1-CoA <=> Crotonoyl-CoA + CO2 (R03028, EC 1.3.8.6, 7.2.4.5). Catalysed by carboxybiotin decarboxylase: oadB.
* D-Lysine <=> 6-Amino-2-oxohexanoate. D-Lysine + 2-Oxo acid <=> 6-Amino-2-oxohexanoate + D-Amino acid (R02851, EC 2.6.1.21). Catalysed by D-alanine transaminase: dat.
* L-Serine <=> L-Cysteine. L-Serine + Hydrogen sulfide <=> L-Cysteine + H2O (R00891, EC 4.2.1.22). Catalysed by cystathionine beta-synthase: IALB_2142, cysM.
* L-Serine <=> 5,10-Methylenetetrahydromethanopterin. L-Serine + 5,6,7,8-Tetrahydromethanopterin <=> 5,10-Methylenetetrahydromethanopterin + Glycine + H2O (R09099, EC 2.1.2.1). Catalysed by glycine hydroxymethyltransferase: glyA.
* Chitobiose <=> N-Acetyl-D-glucosamine. Chitobiose + H2O <=> 2 N-Acetyl-D-glucosamine (R00022, EC 3.2.1.52). Catalysed by beta-N-acetylhexosaminidase: nagZ (IALB_0986); hexosaminidase: hex.
* Uroporphyrinogen I <=> Coproporphyrinogen I. Uroporphyrinogen I <=> Coproporphyrinogen I + 4 CO2 (R04972, EC 4.1.1.37). Catalysed by uroporphyrinogen decarboxylase: hemE, IALB_1817.
* Protoporphyrin <=> Magnesium protoporphyrin. ATP + Protoporphyrin + Magnesium cation + H2O <=> ADP + Orthophosphate + Magnesium protoporphyrin + 2 H+ (R03877, EC 6.6.1.1). Catalysed by magnesium chelatase subunit I: IALB_1711.
* Heme <=> Heme O. Heme + H2O + trans,trans-Farnesyl diphosphate <=> Heme O + Diphosphate (R07411, EC 2.5.1.141). Catalysed by heme o synthase: cyoE (IALB_1398).
* alpha-D-Ribose 1-phosphate <=> D-Ribose 5-phosphate (R01057, EC 5.4.2.7). Catalysed by phosphopentomutase: deoB (IALB_0943).
* UMP <=> UTP. UTP + H2O <=> UMP + Diphosphate (R00662, EC 3.6.1.-). Catalysed by nucleoside triphosphate pyrophosphatase: IALB_1684.
* UMP <=> Uridine. UMP + H2O <=> Uridine + Orthophosphate (R00963, EC 3.1.3.5). Catalysed by 5'/3'-nucleotidase: IALB_2380.
* UMP <=> Uracil. UMP + Diphosphate <=> Uracil + 5-Phospho-alpha-D-ribose 1-diphosphate (R00966, EC 2.4.2.9). Catalysed by uracil phosphoribosyltransferase: upp (IALB_1376); pyrimidine operon attenuation protein / uracil phosphoribosyltransferase: pyrR (IALB_2193).
* UMP <=> Uridine. UTP + Uridine <=> UDP + UMP (R00967). Catalysed by uridine kinase: nrdD.
* UMP <=> Uridine. GTP + Uridine <=> GDP + UMP (R00968, EC 2.7.1.48). Catalysed by uridine kinase: nrdD.
* UMP <=> Uridine. ITP + Uridine <=> IDP + UMP (R00970). Catalysed by uridine kinase: nrdD.
* UMP <=> Uridine. dGTP + Uridine <=> dGDP + UMP (R01880). Catalysed by uridine kinase: nrdD.
* UMP <=> Uridine. dTTP + Uridine <=> dTDP + UMP (R02097). Catalysed by uridine kinase: nrdD.
* UMP <=> Uridine. dCTP + Uridine <=> dCDP + UMP (R02327). Catalysed by uridine kinase: nrdD.
* UMP <=> Uridine. dUTP + Uridine <=> dUDP + UMP (R02332). Catalysed by uridine kinase: nrdD.
* Thiamin diphosphate <=> Thiamin monophosphate. Thiamin diphosphate + H2O <=> Thiamin monophosphate + Orthophosphate (R00615, EC 3.6.1.-). Catalysed by ribosome biogenesis GTPase / thiamine phosphate phosphatase: IALB_1323.
* Thiamin diphosphate <=> Thiamin triphosphate. Thiamin diphosphate + ADP <=> Thiamin triphosphate + AMP (R11319, EC 2.7.4.3). Catalysed by adenylate kinase: adk.
* Inositol 1-phosphate <=> myo-Inositol. Inositol 1-phosphate + H2O <=> myo-Inositol + Orthophosphate (R01185, EC 3.1.3.25). Catalysed by myo-inositol-1(or 4)-monophosphatase: IALB_1067.
* 2-Polyprenyl-6-methoxy-1,4-benzoquinone <=> 2-Polyprenyl-3-methyl-6-methoxy-1,4-benzoquinone. 2-Polyprenyl-6-methoxy-1,4-benzoquinone + S-Adenosyl-L-methionine <=> 2-Polyprenyl-3-methyl-6-methoxy-1,4-benzoquinone + S-Adenosyl-L-homocysteine (R08774). Catalysed by demethylmenaquinone methyltransferase / 2-methoxy-6-polyprenyl-1,4-benzoquinol methylase: ubiE.
* Links Ubiquinol and Ubiquinone. 2 Ubiquinol + Oxygen + 4 H+ <=> 2 Ubiquinone + 2 H2O + 4 H+ (R11325, EC 7.1.1.7). Catalysed by cytochrome bd ubiquinol oxidase subunit I: cydA (IALB_0420), cydA (IALB_1098); cytochrome bd ubiquinol oxidase subunit II: cydB (IALB_0421), cydB (IALB_1099).
* meso-2,6-Diaminoheptanedioate <=> UDP-N-acetylmuramoyl-L-alanyl-gamma-D-glutamyl-meso-2,6-diaminopimelate. ATP + UDP-N-acetylmuramoyl-L-alanyl-D-glutamate + meso-2,6-Diaminoheptanedioate <=> ADP + Orthophosphate + UDP-N-acetylmuramoyl-L-alanyl-gamma-D-glutamyl-meso-2,6-diaminopimelate (R02788, EC 6.3.2.13). Catalysed by UDP-N-acetylmuramoyl-L-alanyl-D-glutamate--2,6-diaminopimelate ligase: murE (IALB_2211).
* UDP-N-acetylmuramoyl-L-alanyl-gamma-D-glutamyl-meso-2,6-diaminopimelate <=> UDP-N-acetylmuramoyl-L-alanyl-D-glutamyl-6-carboxy-L-lysyl-D-alanyl-D-alanine. ATP + UDP-N-acetylmuramoyl-L-alanyl-gamma-D-glutamyl-meso-2,6-diaminopimelate + D-Alanyl-D-alanine <=> ADP + Orthophosphate + UDP-N-acetylmuramoyl-L-alanyl-D-glutamyl-6-carboxy-L-lysyl-D-alanyl-D-alanine (R04617, EC 6.3.2.10). Catalysed by UDP-N-acetylmuramoyl-tripeptide--D-alanyl-D-alanine ligase: murF (IALB_2210).
* UDP-N-acetylmuramoyl-L-alanyl-D-glutamyl-6-carboxy-L-lysyl-D-alanyl-D-alanine <=> Undecaprenyl-diphospho-N-acetylmuramoyl-L-alanyl-D-glutamyl-meso-2,6-diaminopimeloyl-D-alanyl-D-alanine. UDP-N-acetylmuramoyl-L-alanyl-D-glutamyl-6-carboxy-L-lysyl-D-alanyl-D-alanine + di-trans,poly-cis-Undecaprenyl phosphate <=> UMP + Undecaprenyl-diphospho-N-acetylmuramoyl-L-alanyl-D-glutamyl-meso-2,6-diaminopimeloyl-D-alanyl-D-alanine (R05630, EC 2.7.8.13). Catalysed by phospho-N-acetylmuramoyl-pentapeptide-transferase: mraY (IALB_2209).
* Cellobiose <=> D-Glucose. Cellobiose + H2O <=> 2 D-Glucose (R00306, EC 3.2.1.21). Catalysed by beta-glucosidase: bglX.
* Cellobiose <=> D-Glucose 1-phosphate. Cellobiose + Orthophosphate <=> D-Glucose 1-phosphate + D-Glucose (R00952, EC 2.4.1.20). Catalysed by cellobiose phosphorylase: IALB_1006, IALB_1177.
* Cellulose <=> Cellodextrin. Cellulose + H2O <=> Cellulose + Cellodextrin (R11307, EC 3.2.1.4). Catalysed by endoglucanase: IALB_2032, IALB_2578, IALB_2593, IALB_2596.
* Cellodextrin <=> Cellobiose. Cellodextrin + (n-2) H2O <=> (n-2) D-Glucose + Cellobiose (R02887, EC 3.2.1.21). Catalysed by beta-glucosidase: bglX.
* Cellodextrin <=> Cellobiose (R11308, EC 3.2.1.4). Catalysed by endoglucanase: IALB_2032, IALB_2578, IALB_2593, IALB_2596.
* beta-D-Glucoside <=> D-Glucose. beta-D-Glucoside + H2O <=> D-Glucose + ROH (R03527, EC 3.2.1.21). Catalysed by beta-glucosidase: bglX.
* 3-Hydroxyanthranilate <=> Cinnavalininate. 2 3-Hydroxyanthranilate + 4 Oxygen <=> Cinnavalininate + 2 Superoxide + 2 Hydrogen peroxide + 2 H+ (R02670, EC 1.11.1.21). Catalysed by catalase-peroxidase: katG.
* Nicotinate D-ribonucleotide <=> Nicotinate D-ribonucleoside. Nicotinate D-ribonucleotide + H2O <=> Nicotinate D-ribonucleoside + Orthophosphate (R03346, EC 3.1.3.5). Catalysed by 5'/3'-nucleotidase: IALB_2380.
* Nicotinate D-ribonucleoside <=> Nicotinate. Nicotinate D-ribonucleoside + Orthophosphate <=> Nicotinate + alpha-D-Ribose 1-phosphate + H+ (R02295, EC 2.4.2.1). Catalysed by purine-nucleoside phosphorylase: punA, IALB_0836.
* NAD+ <=> NADP+. ATP + NAD+ <=> ADP + NADP+ (R00104, EC 2.7.1.23). Catalysed by NAD+ kinase: IALB_3073.
* NAD+ <=> Nicotinamide. NAD+ + Histone N6-acetyl-L-lysine + H2O <=> Nicotinamide + Histone-L-lysine + O-Acetyl-ADP-ribose + H+ (R10633, EC 2.3.1.286). Catalysed by NAD-dependent protein deacetylase/lipoamidase: npdA (IALB_0336).
* NAD+ <=> Nicotinamide. NAD+ + Protein N6-acetyl-L-lysine + H2O <=> Nicotinamide + Protein lysine + O-Acetyl-ADP-ribose + H+ (R10634, EC 2.3.1.286). Catalysed by NAD-dependent protein deacetylase/lipoamidase: npdA.
* NAD+ <=> NADP+. NADPH + NAD+ + H+ <=> NADP+ + NADH + H+ (R13176, EC 7.1.1.1). Catalysed by proton-translocating NAD(P)+ transhydrogenase subunit alpha: pntA (IALB_1046), pntA (IALB_1047); proton-translocating NAD(P)+ transhydrogenase subunit beta: pntB (IALB_1048).
* dGDP <=> dGTP. dGTP + Pyruvate <=> dGDP + Phosphoenolpyruvate (R01858, EC 2.7.1.40). Catalysed by pyruvate kinase: pyk.
* dGDP <=> dGMP. ATP + dGMP <=> ADP + dGDP (R02090, EC 2.7.4.8). Catalysed by guanylate kinase: gmk.
* dCDP <=> dCMP. ATP + dCMP <=> ADP + dCDP (R01665, EC 2.7.4.25). Catalysed by CMP/dCMP kinase: cmk.
* Links Enzyme N6-(lipoyl)lysine + 4-Methyl-2-oxopentanoate and [Dihydrolipoyllysine-residue (2-methylpropanoyl)transferase] S-(3-methylbutanoyl)dihydrolipoyllysine. 4-Methyl-2-oxopentanoate + Enzyme N6-(lipoyl)lysine <=> [Dihydrolipoyllysine-residue (2-methylpropanoyl)transferase] S-(3-methylbutanoyl)dihydrolipoyllysine + CO2 (R01702, EC 1.2.4.4). Catalysed by 2-oxoisovalerate dehydrogenase E1 component: bkdA.
* L-Alanine <=> Pyruvate. L-Alanine + NAD+ + H2O <=> Pyruvate + Ammonia + NADH + H+ (R00396, EC 1.4.1.1). Catalysed by alanine dehydrogenase: ald (IALB_2183).
* L-Alanine <=> D-Alanine (R00401, EC 5.1.1.1). Catalysed by alanine racemase: alr (IALB_1621).
* 2,3-Dihydroxytoluene <=> 2-Hydroxy-6-keto-2,4-heptadienoate. 2,3-Dihydroxytoluene + Oxygen <=> 2-Hydroxy-6-keto-2,4-heptadienoate (R04089, EC 1.13.11.2). Catalysed by catechol 2,3-dioxygenase: IALB_2860.
* Formate <=> CO2. Formate + NAD+ <=> H+ + CO2 + NADH (R00519, EC 1.17.1.9). Catalysed by formate dehydrogenase iron-sulfur subunit: IALB_2426.
* D-Arginine <=> 5-Guanidino-2-oxopentanoate. D-Arginine + 2-Oxo acid <=> 5-Guanidino-2-oxopentanoate + D-Amino acid (R02924, EC 2.6.1.21). Catalysed by D-alanine transaminase: dat.
* Indole <=> L-Tryptophan. L-Serine + Indole <=> L-Tryptophan + H2O (R00674, EC 4.2.1.20). Catalysed by tryptophan synthase alpha chain: trpA; tryptophan synthase beta chain: trpB.
* Pyridoxal phosphate <=> Pyridoxamine phosphate. Pyridoxamine phosphate + H2O + Oxygen <=> Pyridoxal phosphate + Ammonia + Hydrogen peroxide (R00277, EC 1.4.3.5). Catalysed by pyridoxamine 5'-phosphate oxidase: pdxH.
* Thymine <=> Thymidine. Thymidine + Orthophosphate <=> Thymine + 2-Deoxy-D-ribose 1-phosphate (R01570, EC 2.4.2.2). Catalysed by pyrimidine-nucleoside phosphorylase: IALB_0548.
* Thymidine <=> dTMP. ATP + Thymidine <=> ADP + dTMP (R01567, EC 2.7.1.21). Catalysed by thymidine kinase: tdk (IALB_0838).
* dTTP <=> dTMP. dTTP + H2O <=> dTMP + Diphosphate (R11323, EC 3.6.1.-). Catalysed by nucleoside triphosphate pyrophosphatase: IALB_1684.
* Thymidine <=> dTMP. dTMP + H2O <=> Thymidine + Orthophosphate (R01569, EC 3.1.3.5). Catalysed by 5'/3'-nucleotidase: IALB_2380.
